Treponema_bryantii_NK4A124_[TrebryNK4A124_FD] (thh32/MiMiC2): methylgallate degradation
Organism: Treponema bryantii NK4A124
3 reactions and 1 gene.

- H+ + Oxaloacetate -> CO2 + Pyruvate in the cytosol. oxaloacetate carboxy-lyase (pyruvate-forming) (EC 4.1.1.112, 4.1.1.3, 7.2.4.2), encoded by scaffold00019_29765_28032.
- (2R)-2-hydroxy-4-oxopentanedioate <-> Glyoxalate + Pyruvate in the cytosol. D-4-Hydroxy-2-oxoglutarate glyoxylate-lyase (EC 4.1.1.112, 4.1.1.3, 7.2.4.2), encoded by scaffold00019_29765_28032.
- H+ + Methyloxaloacetate -> CO2 + 2-Oxobutyrate in the cytosol. methyloxaloacetate carboxy-lyase (2-oxobutanoate-forming) (EC 4.1.1.112, 4.1.1.3, 7.2.4.2), encoded by scaffold00019_29765_28032.